One subsystem of Erysipelotrichaceae bacterium 5_2_54FAA (cgj-tang/MAMBO_MCMC_run), a genome-scale metabolic model of Erysipelotrichaceae bacterium: 132 reactions and 11 genes.
The model file names no subsystems; reactions are grouped by the subsystem or pathway that their identifiers have in BiGG, VMH, KEGG or MetaCyc, so a group may be only a fragment of its pathway.

1. 14-methyl-hexa-decanoyl-ACP[acyl-carrier-protein] transferase, EC 2.3.1.180
   14-methyl-hexa-decanoyl-ACP + Coenzyme A ⇌ acyl carrier protein + fa12coa,Anteiso-C17:0 CoA Anteisoheptadecanoyl-CoA  (cytosol)
   Genes: 0000000.0.peg.2423

2. 2-methylbutanoyl-CoA[acyl-carrier-protein] transferase, EC 2.3.1.180
   2-methylbutanoyl-CoA(4-) + acyl carrier protein ⇌ 2-methylbutanoyl-ACP,2-methylbutyryl-ACP + Coenzyme A  (cytosol)
   Genes: 0000000.0.peg.2423

3. 12-methyl-tetra-decanoyl-ACP[acyl-carrier-protein] transferase, EC 2.3.1.180
   12-methyl-tetra-decanoyl-ACP + Coenzyme A ⇌ acyl carrier protein + fa4coa,Anteiso-C15:0 CoA Anteisopentadecanoyl-CoA  (cytosol)
   Genes: 0000000.0.peg.2423

4. 2-methylpropionyl-CoA[acyl-carrier-protein] transferase, EC 2.3.1.180
   acyl carrier protein + isobutyryl-CoA(4-) ⇌ 2-methylpropionyl-ACP,isobutyryl-ACP + Coenzyme A  (cytosol)
   Genes: 0000000.0.peg.2423

5. 14-methyl-pentadecanoyl-ACP[acyl-carrier-protein] transferase, EC 2.3.1.180
   14-methyl-pentadecanoyl-ACP + Coenzyme A ⇌ acyl carrier protein + fa6coa,Iso-C16:0 CoA Isohexadecanoyl-CoA  (cytosol)
   Genes: 0000000.0.peg.2423

6. 15-methyl-hexa-decanoyl-ACP[acyl-carrier-protein] transferase, EC 2.3.1.180
   15-methyl-hexa-decanoyl-ACP + Coenzyme A ⇌ acyl carrier protein + fa11coa, Iso-C17:0 CoA Isoheptadecanoyl-CoA  (cytosol)
   Genes: 0000000.0.peg.2423

7. 13-methyl-tetra-decanoyl-ACP[acyl-carrier-protein] transferase, EC 2.3.1.180
   13-methyl-tetra-decanoyl-ACP + Coenzyme A ⇌ acyl carrier protein + fa3coa,Iso-C15:0 CoA Isopentadecanoyl-CoA  (cytosol)
   Genes: 0000000.0.peg.2423

8. 12-methyl-tridecanoyl-ACP[acyl-carrier-protein] transferase, EC 2.3.1.180
   12-methyl-tridecanoyl-ACP + Coenzyme A ⇌ acyl carrier protein + fa1coa,Iso-C14:0 CoA Isotetradecanoyl-CoA  (cytosol)
   Genes: 0000000.0.peg.2423

9. 3-methylbutanoyl-CoA[acyl-carrier-protein] transferase, EC 2.3.1.180
   acyl carrier protein + Isovaleryl-CoA ⇌ 3-methylbutanoyl-ACP,isovaleryl-ACP + Coenzyme A  (cytosol)
   Genes: 0000000.0.peg.2423

10. hexadecanoyl-ACP[acyl-carrier-protein] transferase, EC 2.3.1.180
   Coenzyme A + Palmitoyl-ACP (n-C16:0ACP) ⇌ acyl carrier protein + Palmitoyl-CoA (n-C16:0CoA)  (cytosol)
   Genes: 0000000.0.peg.2423

11. stearyl-ACP[acyl-carrier-protein] transferase, EC 2.3.1.180
   Coenzyme A + Octadecanoyl-ACP (n-C18:0ACP) ⇌ acyl carrier protein + Stearoyl-CoA (n-C18:0CoA)  (cytosol)
   Genes: 0000000.0.peg.2423

12. tetradecanoyl-ACP[acyl-carrier-protein] transferase, EC 2.3.1.180
   Coenzyme A + Myristoyl-ACP (n-C14:0ACP) ⇌ acyl carrier protein + Tetradecanoyl-CoA (n-C14:0CoA)  (cytosol)
   Genes: 0000000.0.peg.2423

13. myristoyl-1-acylglycerol-3-phosphate O-acyltransferase, EC 2.3.1.51
   1-tetradecanoyl-sn-glycerol 3-phosphate + Tetradecanoyl-CoA (n-C14:0CoA) → Coenzyme A + 1,2-ditetradecanoyl-sn-glycerol 3-phosphate  (cytosol)
   Genes: 0000000.0.peg.2417

14. CDP-diacylglycerol synthetase (n-C14:0), EC 2.7.7.41
   CTP + proton + 1,2-ditetradecanoyl-sn-glycerol 3-phosphate → CDP-1,2-ditetradecanoylglycerol + Diphosphate  (cytosol)
   Genes: 0000000.0.peg.814

15. Phosphatidylglycerol synthase (n-C14:0), EC 2.7.8.5
   CDP-1,2-ditetradecanoylglycerol + Glycerol 3-phosphate → CMP + proton + Phosphatidylglycerophosphate (ditetradecanoyl, n-C14:0)  (cytosol)
   Genes: 0000000.0.peg.1061 or 0000000.0.peg.2390

16. stearoyl-1-acylglycerol-3-phosphate O-acyltransferase, EC 2.3.1.51
   1-octadecanoyl-sn-glycerol 3-phosphate + Stearoyl-CoA (n-C18:0CoA) → Coenzyme A + 1,2-dioctadecanoyl-sn-glycerol 3-phosphate  (cytosol)
   Genes: 0000000.0.peg.2417

17. CDP-diacylglycerol synthetase (n-C18:0), EC 2.7.7.41
   CTP + proton + 1,2-dioctadecanoyl-sn-glycerol 3-phosphate → CDP-1,2-dioctadecanoylglycerol + Diphosphate  (cytosol)
   Genes: 0000000.0.peg.814

18. Phosphatidylglycerol synthase (n-C18:0), EC 2.7.8.5
   CDP-1,2-dioctadecanoylglycerol + Glycerol 3-phosphate → CMP + proton + Phosphatidylglycerophosphate (dioctadecanoyl, n-C18:0)  (cytosol)
   Genes: 0000000.0.peg.1061 or 0000000.0.peg.2390

19. palmitoyl-1-acylglycerol-3-phosphate O-acyltransferase, EC 2.3.1.51
   1-hexadecanoyl-sn-glycerol 3-phosphate + Palmitoyl-CoA (n-C16:0CoA) → Coenzyme A + 1,2-dihexadecanoyl-sn-glycerol 3-phosphate  (cytosol)
   Genes: 0000000.0.peg.2417

20. CDP-diacylglycerol synthetase (n-C16:0), EC 2.7.7.41
   CTP + proton + 1,2-dihexadecanoyl-sn-glycerol 3-phosphate → CDP-1,2-dihexadecanoylglycerol + Diphosphate  (cytosol)
   Genes: 0000000.0.peg.814

21. Phosphatidylglycerol synthase (n-C16:0), EC 2.7.8.5
   CDP-1,2-dihexadecanoylglycerol + Glycerol 3-phosphate → CMP + proton + Phosphatidylglycerophosphate (dihexadecanoyl, n-C16:0)  (cytosol)
   Genes: 0000000.0.peg.1061 or 0000000.0.peg.2390

22. isotetradecanoyl-1-acylglycerol-3-phosphate O-acyltransferase, EC 2.3.1.51
   1-isotetradecanoyl-sn-glycerol 3-phosphate (12-methyl-tridecanoyl, iso-C14) + fa1coa,Iso-C14:0 CoA Isotetradecanoyl-CoA → Coenzyme A + proton + 1,2-diisotetradecanoyl-sn-glycerol 3-phosphate (12-methyl-tridecanoyl, iso-C14)  (cytosol)
   Genes: 0000000.0.peg.2417

23. isotetradecanoyl-phosphatidate cytidylyltransferase, EC 2.7.7.41
   CTP + proton + 1,2-diisotetradecanoyl-sn-glycerol 3-phosphate (12-methyl-tridecanoyl, iso-C14) → CDP-1,2-diisotetradecanoylglycerol (12-methyl-tridecanoyl, iso-C14) + Diphosphate  (cytosol)
   Genes: 0000000.0.peg.814

24. isotetradecanoyl-CDPdiacylglycerolsn-glycerol-3-phosphate 3-phosphatidyltransferase, EC 2.7.8.5
   CDP-1,2-diisotetradecanoylglycerol (12-methyl-tridecanoyl, iso-C14) + Glycerol 3-phosphate → CMP + proton + Phosphatidylglycerophosphate (12-methyltridecanoyl, iso-C14)  (cytosol)
   Genes: 0000000.0.peg.1061 or 0000000.0.peg.2390

25. isotetradecanoyl-glycerol-3-phosphate O-acyltransferase, EC 2.3.1.15
   Glycerol 3-phosphate + proton + fa1coa,Iso-C14:0 CoA Isotetradecanoyl-CoA → 1-isotetradecanoyl-sn-glycerol 3-phosphate (12-methyl-tridecanoyl, iso-C14) + Coenzyme A  (cytosol)
   Genes: 0000000.0.peg.1004

26. isopentadecanoyl-1-acylglycerol-3-phosphate O-acyltransferase, EC 2.3.1.51
   1-isopentadecanoyl-sn-glycerol 3-phosphate (13-methyl-tetradecanoyl, iso-C15) + fa3coa,Iso-C15:0 CoA Isopentadecanoyl-CoA → Coenzyme A + proton + 1,2-diisopentadecanoyl-sn-glycerol 3-phosphate (13-methyl-tetradecanoyl, iso-C15)  (cytosol)
   Genes: 0000000.0.peg.2417

27. isopentadecanoyl-phosphatidate cytidylyltransferase, EC 2.7.7.41
   CTP + proton + 1,2-diisopentadecanoyl-sn-glycerol 3-phosphate (13-methyl-tetradecanoyl, iso-C15) → CDP-1,2-diisopentadecanoylglycerol (13-methyl-tetradecanoyl, iso-C15) + Diphosphate  (cytosol)
   Genes: 0000000.0.peg.814

28. isopentadecanoyl-CDPdiacylglycerolsn-glycerol-3-phosphate 3-phosphatidyltransferase, EC 2.7.8.5
   CDP-1,2-diisopentadecanoylglycerol (13-methyl-tetradecanoyl, iso-C15) + Glycerol 3-phosphate → CMP + proton + Phosphatidylglycerophosphate (13-methyltetradecanoyl, iso-C15)  (cytosol)
   Genes: 0000000.0.peg.1061 or 0000000.0.peg.2390

29. isopentadecanoyl-glycerol-3-phosphate O-acyltransferase, EC 2.3.1.15
   Glycerol 3-phosphate + proton + fa3coa,Iso-C15:0 CoA Isopentadecanoyl-CoA → 1-isopentadecanoyl-sn-glycerol 3-phosphate (13-methyl-tetradecanoyl, iso-C15) + Coenzyme A  (cytosol)
   Genes: 0000000.0.peg.1004

30. isoheptadecanoyl-1-acylglycerol-3-phosphate O-acyltransferase, EC 2.3.1.51
   1-isoheptadecanoyl-sn-glycerol 3-phosphate (15-methyl-hexadecanoyl, iso-C17) + fa11coa, Iso-C17:0 CoA Isoheptadecanoyl-CoA → Coenzyme A + 1,2-diisoheptadecanoyl-sn-glycerol 3-phosphate (15-methyl-hexadecanoyl, iso-C17)  (cytosol)
   Genes: 0000000.0.peg.2417

31. isoheptadecanoyl-phosphatidate cytidylyltransferase, EC 2.7.7.41
   CTP + proton + 1,2-diisoheptadecanoyl-sn-glycerol 3-phosphate (15-methyl-hexadecanoyl, iso-C17) → CDP-1,2-diisoheptadecanoylglycerol (15-methyl-hexadecanoyl, iso-C17) + Diphosphate  (cytosol)
   Genes: 0000000.0.peg.814

32. isoheptadecanoyl-CDPdiacylglycerolsn-glycerol-3-phosphate 3-phosphatidyltransferase, EC 2.7.8.5
   CDP-1,2-diisoheptadecanoylglycerol (15-methyl-hexadecanoyl, iso-C17) + Glycerol 3-phosphate → CMP + proton + Phosphatidylglycerophosphate (15-methyl-hexadecanoyl, iso-C17)  (cytosol)
   Genes: 0000000.0.peg.1061 or 0000000.0.peg.2390

33. isoheptadecanoyl-glycerol-3-phosphate O-acyltransferase, EC 2.3.1.15
   Glycerol 3-phosphate + fa11coa, Iso-C17:0 CoA Isoheptadecanoyl-CoA → 1-isoheptadecanoyl-sn-glycerol 3-phosphate (15-methyl-hexadecanoyl, iso-C17) + Coenzyme A  (cytosol)
   Genes: 0000000.0.peg.1004

34. isohexadecanoyl-1-acylglycerol-3-phosphate O-acyltransferase, EC 2.3.1.51
   1-isohexadecanoyl-sn-glycerol 3-phosphate (14-methyl-pentadecanoyl, iso-C16) + fa6coa,Iso-C16:0 CoA Isohexadecanoyl-CoA → Coenzyme A + proton + 1,2-diisohexadecanoyl-sn-glycerol 3-phosphate (14-methyl-pentadecanoyl, iso-C16)  (cytosol)
   Genes: 0000000.0.peg.2417

35. isohexadecanoyl-phosphatidate cytidylyltransferase, EC 2.7.7.41
   CTP + proton + 1,2-diisohexadecanoyl-sn-glycerol 3-phosphate (14-methyl-pentadecanoyl, iso-C16) → CDP-1,2-diisohexadecanoylglycerol (14-methyl-pentadecanoyl, iso-C16) + Diphosphate  (cytosol)
   Genes: 0000000.0.peg.814

36. isohexadecanoyl-CDPdiacylglycerolsn-glycerol-3-phosphate 3-phosphatidyltransferase, EC 2.7.8.5
   CDP-1,2-diisohexadecanoylglycerol (14-methyl-pentadecanoyl, iso-C16) + Glycerol 3-phosphate → CMP + proton + Phosphatidylglycerophosphate (14-methylpentadecanoyl, iso-C16)  (cytosol)
   Genes: 0000000.0.peg.1061 or 0000000.0.peg.2390

37. isohexadecanoyl-glycerol-3-phosphate O-acyltransferase, EC 2.3.1.15
   Glycerol 3-phosphate + proton + fa6coa,Iso-C16:0 CoA Isohexadecanoyl-CoA → 1-isohexadecanoyl-sn-glycerol 3-phosphate (14-methyl-pentadecanoyl, iso-C16) + Coenzyme A  (cytosol)
   Genes: 0000000.0.peg.1004

38. anteisopentadecanoyl-1-acylglycerol-3-phosphate O-acyltransferase, EC 2.3.1.51
   1-anteisopentadecanoyl-sn-glycerol 3-phosphate (12-methyl-tetradecanoyl, anteiso-C15) + fa4coa,Anteiso-C15:0 CoA Anteisopentadecanoyl-CoA → Coenzyme A + proton + 1,2-dianteisopentadecanoyl-sn-glycerol 3-phosphate (12-methyl-tetradecanoyl, anteiso-C15)  (cytosol)
   Genes: 0000000.0.peg.2417

39. anteisopentadecanoyl-phosphatidate cytidylyltransferase, EC 2.7.7.41
   CTP + proton + 1,2-dianteisopentadecanoyl-sn-glycerol 3-phosphate (12-methyl-tetradecanoyl, anteiso-C15) → CDP-1,2-dianteisopentadecanoylglycerol (12-methyl-tetradecanoyl, anteiso-C15) + Diphosphate  (cytosol)
   Genes: 0000000.0.peg.814

40. anteisopentadecanoyl-CDPdiacylglycerolsn-glycerol-3-phosphate 3-phosphatidyltransferase, EC 2.7.8.5
   CDP-1,2-dianteisopentadecanoylglycerol (12-methyl-tetradecanoyl, anteiso-C15) + Glycerol 3-phosphate → CMP + proton + Phosphatidylglycerophosphate (12-methyl-tetradecanoyl, anteiso-C15)  (cytosol)
   Genes: 0000000.0.peg.1061 or 0000000.0.peg.2390

41. anteisopentadecanoyl-glycerol-3-phosphate O-acyltransferase, EC 2.3.1.15
   fa4coa,Anteiso-C15:0 CoA Anteisopentadecanoyl-CoA + Glycerol 3-phosphate + proton → 1-anteisopentadecanoyl-sn-glycerol 3-phosphate (12-methyl-tetradecanoyl, anteiso-C15) + Coenzyme A  (cytosol)
   Genes: 0000000.0.peg.1004

42. anteisoheptadecanoyl-1-acylglycerol-3-phosphate O-acyltransferase, EC 2.3.1.51
   1-anteisoheptadecanoyl-sn-glycerol 3-phosphate (14-methyl-hexadecanoyl, anteiso-C17) + fa12coa,Anteiso-C17:0 CoA Anteisoheptadecanoyl-CoA → Coenzyme A + 1,2-dianteisoheptadecanoyl-sn-glycerol 3-phosphate (14-methyl-hexadecanoyl, anteiso-C17)  (cytosol)
   Genes: 0000000.0.peg.2417

43. anteisoheptadecanoyl-phosphatidate cytidylyltransferase, EC 2.7.7.41
   CTP + proton + 1,2-dianteisoheptadecanoyl-sn-glycerol 3-phosphate (14-methyl-hexadecanoyl, anteiso-C17) → CDP-1,2-dianteisoheptadecanoylglycerol (14-methyl-hexadecanoyl, anteiso-C17) + Diphosphate  (cytosol)
   Genes: 0000000.0.peg.814

44. anteisoheptadecanoyl-CDPdiacylglycerolsn-glycerol-3-phosphate 3-phosphatidyltransferase, EC 2.7.8.5
   CDP-1,2-dianteisoheptadecanoylglycerol (14-methyl-hexadecanoyl, anteiso-C17) + Glycerol 3-phosphate → CMP + proton + Phosphatidylglycerophosphate (14-methyl-hexadecanoyl, anteiso-C17)  (cytosol)
   Genes: 0000000.0.peg.1061 or 0000000.0.peg.2390

45. anteisoheptadecanoyl-glycerol-3-phosphate O-acyltransferase, EC 2.3.1.15
   fa12coa,Anteiso-C17:0 CoA Anteisoheptadecanoyl-CoA + Glycerol 3-phosphate → 1-anteisoheptadecanoyl-sn-glycerol 3-phosphate (14-methyl-hexadecanoyl, anteiso-C17) + Coenzyme A  (cytosol)
   Genes: 0000000.0.peg.1004

46. myristoyl-cardiolipin synthase, EC 2.7.8.-
   2 Phosphatidylglycerol (ditetradecanoyl, n-C14:0) ⇌ cardiolipin (tetratetradecanoyl, n-C14:0) + Glycerol  (cytosol)
   Genes: 0000000.0.peg.2083 or 0000000.0.peg.463

47. palmitoyl-cardiolipin synthase, EC 2.7.8.-
   2 Phosphatidylglycerol (dihexadecanoyl, n-C16:0) ⇌ cardiolipin (tetrahexadecanoyl, n-C16:0) + Glycerol  (cytosol)
   Genes: 0000000.0.peg.2083 or 0000000.0.peg.463

48. stearoyl-cardiolipin synthase, EC 2.7.8.-
   2 Phosphatidylglycerol (dioctadecanoyl, n-C18:0) ⇌ cardiolipin (tetraoctadecanoyl, n-C18:0) + Glycerol  (cytosol)
   Genes: 0000000.0.peg.2083 or 0000000.0.peg.463

49. anteisopentadecanoyl-cardiolipin synthase, EC 2.7.8.-
   2 Phosphatidylglycerol (12-methyl-tetradecanoyl, anteiso-C15) ⇌ cardiolipin (12-methyl-tetradecanoyl, anteiso-C15) + Glycerol  (cytosol)
   Genes: 0000000.0.peg.2083 or 0000000.0.peg.463

50. anteisoheptadecanoyl-cardiolipin synthase, EC 2.7.8.-
   2 Phosphatidylglycerol (14-methyl-hexadecanoyl, anteiso-C17) ⇌ cardiolipin (14-methyl-hexadecanoyl, anteiso-C17) + Glycerol  (cytosol)
   Genes: 0000000.0.peg.2083 or 0000000.0.peg.463

51. isotetradecanoyl-cardiolipin synthase, EC 2.7.8.-
   2 Phosphatidylglycerol (12-methyltridecanoyl, iso-C14) ⇌ cardiolipin (12-methyl-tridecanoyl, iso-C14) + Glycerol  (cytosol)
   Genes: 0000000.0.peg.2083 or 0000000.0.peg.463

52. isopentadecanoyl-cardiolipin synthase, EC 2.7.8.-
   2 Phosphatidylglycerol (13-methyltetradecanoyl, iso-C15) ⇌ cardiolipin (13-methyl-tetradecanoyl, iso-C15) + Glycerol  (cytosol)
   Genes: 0000000.0.peg.2083 or 0000000.0.peg.463

53. isohexadecanoyl-cardiolipin synthase, EC 2.7.8.-
   2 Phosphatidylglycerol (14-methylpentadecanoyl, iso-C16) ⇌ cardiolipin (14-methyl-pentadecanoyl, iso-C16) + Glycerol  (cytosol)
   Genes: 0000000.0.peg.2083 or 0000000.0.peg.463

54. isoheptadecanoyl-cardiolipin synthase, EC 2.7.8.-
   2 Phosphatidylglycerol (15-methyl-hexadecanoyl, iso-C17) ⇌ cardiolipin (15-methyl-hexadecanoyl, iso-C17) + Glycerol  (cytosol)
   Genes: 0000000.0.peg.2083 or 0000000.0.peg.463

55. diacylglycerol kinase (n-C12:0), EC 2.7.1.107
   1,2-Diacyl-sn-glycerol (didodecanoyl, n-C12:0) + ATP → ADP + proton + 1,2-didodecanoyl-sn-glycerol 3-phosphate  (cytosol)
   Genes: 0000000.0.peg.959

56. CDP-diacylglycerol synthetase (n-C12:0), EC 2.7.7.41
   CTP + proton + 1,2-didodecanoyl-sn-glycerol 3-phosphate → CDP-1,2-didodecanoylglycerol + Diphosphate  (cytosol)
   Genes: 0000000.0.peg.814

57. Phosphatidylglycerol synthase (n-C12:0), EC 2.7.8.5
   CDP-1,2-didodecanoylglycerol + Glycerol 3-phosphate → CMP + proton + Phosphatidylglycerophosphate (didodecanoyl, n-C12:0)  (cytosol)
   Genes: 0000000.0.peg.1061 or 0000000.0.peg.2390

58. diacylglycerol kinase (n-C14:0), EC 2.7.1.107
   1,2-Diacyl-sn-glycerol (ditetradecanoyl, n-C14:0) + ATP → ADP + proton + 1,2-ditetradecanoyl-sn-glycerol 3-phosphate  (cytosol)
   Genes: 0000000.0.peg.959

59. diacylglycerol kinase (n-C14:1), EC 2.7.1.107
   1,2-Diacyl-sn-glycerol (ditetradec-7-enoyl, n-C14:1) + ATP → ADP + proton + 1,2-ditetradec-7-enoyl-sn-glycerol 3-phosphate  (cytosol)
   Genes: 0000000.0.peg.959

60. CDP-diacylglycerol synthetase (n-C14:1), EC 2.7.7.41
   CTP + proton + 1,2-ditetradec-7-enoyl-sn-glycerol 3-phosphate → CDP-1,2-ditetradec-7-enoylglycerol + Diphosphate  (cytosol)
   Genes: 0000000.0.peg.814

61. Phosphatidylglycerol synthase (n-C14:1), EC 2.7.8.5
   CDP-1,2-ditetradec-7-enoylglycerol + Glycerol 3-phosphate → CMP + proton + Phosphatidylglycerophosphate (ditetradec-7-enoyl, n-C14:1)  (cytosol)
   Genes: 0000000.0.peg.1061 or 0000000.0.peg.2390

62. diacylglycerol kinase (n-C16:0), EC 2.7.1.107
   1,2-Diacyl-sn-glycerol (dihexadecanoyl, n-C16:0) + ATP → ADP + proton + 1,2-dihexadecanoyl-sn-glycerol 3-phosphate  (cytosol)
   Genes: 0000000.0.peg.959

63. diacylglycerol kinase (n-C16:1), EC 2.7.1.107
   1,2-Diacyl-sn-glycerol (dihexadec-9-enoyl, n-C16:1) + ATP → ADP + proton + 1,2-dihexadec-9-enoyl-sn-glycerol 3-phosphate  (cytosol)
   Genes: 0000000.0.peg.959

64. CDP-diacylglycerol synthetase (n-C16:1), EC 2.7.7.41
   CTP + proton + 1,2-dihexadec-9-enoyl-sn-glycerol 3-phosphate → CDP-1,2-dihexadec-9-enoylglycerol + Diphosphate  (cytosol)
   Genes: 0000000.0.peg.814

65. Phosphatidylglycerol synthase (n-C16:1), EC 2.7.8.5
   CDP-1,2-dihexadec-9-enoylglycerol + Glycerol 3-phosphate → CMP + proton + Phosphatidylglycerophosphate (dihexadec-9-enoyl, n-C16:1)  (cytosol)
   Genes: 0000000.0.peg.1061 or 0000000.0.peg.2390

66. diacylglycerol kinase (n-C18:0), EC 2.7.1.107
   1,2-Diacyl-sn-glycerol (dioctadecanoyl, n-C18:0) + ATP → ADP + proton + 1,2-dioctadecanoyl-sn-glycerol 3-phosphate  (cytosol)
   Genes: 0000000.0.peg.959

67. diacylglycerol kinase (n-C18:1), EC 2.7.1.107
   1,2-Diacyl-sn-glycerol (dioctadec-11-enoyl, n-C18:1) + ATP → ADP + proton + 1,2-dioctadec-11-enoyl-sn-glycerol 3-phosphate  (cytosol)
   Genes: 0000000.0.peg.959

68. CDP-diacylglycerol synthetase (n-C18:1), EC 2.7.7.41
   CTP + proton + 1,2-dioctadec-11-enoyl-sn-glycerol 3-phosphate → CDP-1,2-dioctadec-11-enoylglycerol + Diphosphate  (cytosol)
   Genes: 0000000.0.peg.814

69. Phosphatidylglycerol synthase (n-C18:1), EC 2.7.8.5
   CDP-1,2-dioctadec-11-enoylglycerol + Glycerol 3-phosphate → CMP + proton + Phosphatidylglycerophosphate (dioctadec-11-enoyl, n-C18:1)  (cytosol)
   Genes: 0000000.0.peg.1061 or 0000000.0.peg.2390

70. anteisoheptadecanoyl-Diacylglycerol kinase, EC 2.7.1.107
   1,2-Dianteisoheptadecanoyl-sn-glycerol + ATP → ADP + proton + 1,2-dianteisoheptadecanoyl-sn-glycerol 3-phosphate (14-methyl-hexadecanoyl, anteiso-C17)  (cytosol)
   Genes: 0000000.0.peg.959

71. anteisopentadecanoyl-Diacylglycerol kinase, EC 2.7.1.107
   1,2-Dianteisopentadecanoyl-sn-glycerol + ATP → ADP + proton + 1,2-dianteisopentadecanoyl-sn-glycerol 3-phosphate (12-methyl-tetradecanoyl, anteiso-C15)  (cytosol)
   Genes: 0000000.0.peg.959

72. isoheptadecanoyl-Diacylglycerol kinase, EC 2.7.1.107
   1,2-Diisoheptadecanoyl-sn-glycerol + ATP → ADP + proton + 1,2-diisoheptadecanoyl-sn-glycerol 3-phosphate (15-methyl-hexadecanoyl, iso-C17)  (cytosol)
   Genes: 0000000.0.peg.959

73. isohexadecanoyl-Diacylglycerol kinase, EC 2.7.1.107
   1,2-Diisohexadecanoyl-sn-glycerol + ATP → ADP + proton + 1,2-diisohexadecanoyl-sn-glycerol 3-phosphate (14-methyl-pentadecanoyl, iso-C16)  (cytosol)
   Genes: 0000000.0.peg.959

74. isopentadecanoyl-Diacylglycerol kinase, EC 2.7.1.107
   1,2-Diisopentadecanoyl-sn-glycerol + ATP → ADP + proton + 1,2-diisopentadecanoyl-sn-glycerol 3-phosphate (13-methyl-tetradecanoyl, iso-C15)  (cytosol)
   Genes: 0000000.0.peg.959

75. isotetradecanoyl-Diacylglycerol kinase, EC 2.7.1.107
   1,2-Diisotetradecanoyl-sn-glycerol + ATP → ADP + proton + 1,2-diisotetradecanoyl-sn-glycerol 3-phosphate (12-methyl-tridecanoyl, iso-C14)  (cytosol)
   Genes: 0000000.0.peg.959

76. Lysophospholipase L1 (2-acylglycerophosphoethanolamine, n-C12:0), EC 3.1.1.5
   1-Acyl-sn-glycero-3-phosphoethanolamine (n-C12:0) + Water → laurate + sn-Glycero-3-phosphoethanolamine + proton  (cytosol)
   Genes: 0000000.0.peg.1030

77. Lysophospholipase L1 (2-acylglycerophosphoethanolamine, n-C14:0), EC 3.1.1.5
   1-Acyl-sn-glycero-3-phosphoethanolamine (n-C14:0) + Water → sn-Glycero-3-phosphoethanolamine + proton + tetradecanoate (n-C14:0)  (cytosol)
   Genes: 0000000.0.peg.1030

78. Lysophospholipase L1 (2-acylglycerophosphoethanolamine, n-C14:1), EC 3.1.1.5
   1-Acyl-sn-glycero-3-phosphoethanolamine (n-C14:1) + Water → sn-Glycero-3-phosphoethanolamine + proton + tetradecenoate (n-C14:1)  (cytosol)
   Genes: 0000000.0.peg.1030

79. Lysophospholipase L1 (2-acylglycerophosphoethanolamine, n-C16:0), EC 3.1.1.5
   1-Acyl-sn-glycero-3-phosphoethanolamine (n-C16:0) + Water → sn-Glycero-3-phosphoethanolamine + proton + Hexadecanoate (n-C16:0)  (cytosol)
   Genes: 0000000.0.peg.1030

80. Lysophospholipase L1 (2-acylglycerophosphoethanolamine, n-C16:1), EC 3.1.1.5
   1-Acyl-sn-glycero-3-phosphoethanolamine (n-C16:1) + Water → sn-Glycero-3-phosphoethanolamine + proton + Hexadecenoate (n-C16:1)  (cytosol)
   Genes: 0000000.0.peg.1030

81. Lysophospholipase L1 (2-acylglycerophosphoethanolamine, n-C18:0), EC 3.1.1.5
   1-Acyl-sn-glycero-3-phosphoethanolamine (n-C18:0) + Water → sn-Glycero-3-phosphoethanolamine + proton + octadecanoate (n-C18:0)  (cytosol)
   Genes: 0000000.0.peg.1030

82. Lysophospholipase L1 (2-acylglycerophosphoethanolamine, n-C18:1), EC 3.1.1.5
   1-Acyl-sn-glycero-3-phosphoethanolamine (n-C18:1) + Water → sn-Glycero-3-phosphoethanolamine + proton + octadecenoate (n-C18:1)  (cytosol)
   Genes: 0000000.0.peg.1030

83. Lysophospholipase L1 (2-acylglycerophosphoglycerol, n-C12:0), EC 3.1.1.5
   1-Acyl-sn-glycero-3-phosphoglycerol (n-C12:0) + Water → laurate + Glycerophosphoglycerol + proton  (cytosol)
   Genes: 0000000.0.peg.1030

84. Lysophospholipase L1 (2-acylglycerophosphoglycerol, n-C14:0), EC 3.1.1.5
   1-Acyl-sn-glycero-3-phosphoglycerol (n-C14:0) + Water → Glycerophosphoglycerol + proton + tetradecanoate (n-C14:0)  (cytosol)
   Genes: 0000000.0.peg.1030

85. Lysophospholipase L1 (2-acylglycerophosphoglycerol, n-C14:1), EC 3.1.1.5
   1-Acyl-sn-glycero-3-phosphoglycerol (n-C14:1) + Water → Glycerophosphoglycerol + proton + tetradecenoate (n-C14:1)  (cytosol)
   Genes: 0000000.0.peg.1030

86. Lysophospholipase L1 (2-acylglycerophosphoglycerol, n-C16:0), EC 3.1.1.5
   1-Acyl-sn-glycero-3-phosphoglycerol (n-C16:0) + Water → Glycerophosphoglycerol + proton + Hexadecanoate (n-C16:0)  (cytosol)
   Genes: 0000000.0.peg.1030

87. Lysophospholipase L1 (2-acylglycerophosphoglycerol, n-C16:1), EC 3.1.1.5
   1-Acyl-sn-glycero-3-phosphoglycerol (n-C16:1) + Water → Glycerophosphoglycerol + proton + Hexadecenoate (n-C16:1)  (cytosol)
   Genes: 0000000.0.peg.1030

88. Lysophospholipase L1 (2-acylglycerophosphoglycerol, n-C18:0), EC 3.1.1.5
   1-Acyl-sn-glycero-3-phosphoglycerol (n-C18:0) + Water → Glycerophosphoglycerol + proton + octadecanoate (n-C18:0)  (cytosol)
   Genes: 0000000.0.peg.1030

89. Lysophospholipase L1 (2-acylglycerophosphoglycerol, n-C18:1), EC 3.1.1.5
   1-Acyl-sn-glycero-3-phosphoglycerol (n-C18:1) + Water → Glycerophosphoglycerol + proton + octadecenoate (n-C18:1)  (cytosol)
   Genes: 0000000.0.peg.1030

90. Lysophospholipase L2 (2-acylglycerophosphotidate, n-C12:0), EC 3.1.1.5
   2-dodecanoyl-sn-glycerol 3-phosphate + Water → laurate + Glycerol 3-phosphate + 2 proton  (cytosol)
   Genes: 0000000.0.peg.1030

91. glycerol-3-phosphate acyltransferase (C12:0), EC 2.3.1.15
   Dodecanoyl-ACP (n-C12:0ACP) + Glycerol 3-phosphate → 1-acyl-sn-glycerol 3-phosphate(2-) + acyl carrier protein  (cytosol)
   Genes: 0000000.0.peg.1004

92. 1-tetradecanoyl-sn-glycerol 3-phosphate O-acyltransferase (n-C12:0), EC 2.3.1.51
   1-acyl-sn-glycerol 3-phosphate(2-) + Dodecanoyl-ACP (n-C12:0ACP) → acyl carrier protein + 1,2-didodecanoyl-sn-glycerol 3-phosphate  (cytosol)
   Genes: 0000000.0.peg.2417

93. Lysophospholipase L1 (2-acylglycerophosphotidate, n-C12:0), EC 3.1.1.5
   1-acyl-sn-glycerol 3-phosphate(2-) + Water → laurate + Glycerol 3-phosphate + proton  (cytosol)
   Genes: 0000000.0.peg.1030

94. glycerol-3-phosphate acyltransferase (C14:0), EC 2.3.1.15
   Glycerol 3-phosphate + Myristoyl-ACP (n-C14:0ACP) → 1-tetradecanoyl-sn-glycerol 3-phosphate + acyl carrier protein  (cytosol)
   Genes: 0000000.0.peg.1004

95. 1-tetradecanoyl-sn-glycerol 3-phosphate O-acyltransferase (n-C14:0), EC 2.3.1.51
   1-tetradecanoyl-sn-glycerol 3-phosphate + Myristoyl-ACP (n-C14:0ACP) → acyl carrier protein + 1,2-ditetradecanoyl-sn-glycerol 3-phosphate  (cytosol)
   Genes: 0000000.0.peg.2417

96. Lysophospholipase L1 (2-acylglycerophosphotidate, n-C14:0), EC 3.1.1.5
   1-tetradecanoyl-sn-glycerol 3-phosphate + Water → Glycerol 3-phosphate + proton + tetradecanoate (n-C14:0)  (cytosol)
   Genes: 0000000.0.peg.1030

97. glycerol-3-phosphate acyltransferase (C14:1), EC 2.3.1.15
   Glycerol 3-phosphate + cis-tetradec-7-enoyl-[acyl-carrier protein] (n-C14:1) → 1-tetradec-7-enoyl-sn-glycerol 3-phosphate + acyl carrier protein  (cytosol)
   Genes: 0000000.0.peg.1004

98. 1-tetradec-7-enoyl-sn-glycerol 3-phosphate O-acyltransferase (n-C14:1), EC 2.3.1.51
   1-tetradec-7-enoyl-sn-glycerol 3-phosphate + cis-tetradec-7-enoyl-[acyl-carrier protein] (n-C14:1) → acyl carrier protein + 1,2-ditetradec-7-enoyl-sn-glycerol 3-phosphate  (cytosol)
   Genes: 0000000.0.peg.2417

99. Lysophospholipase L1 (2-acylglycerophosphotidate, n-C14:1), EC 3.1.1.5
   1-tetradec-7-enoyl-sn-glycerol 3-phosphate + Water → Glycerol 3-phosphate + proton + tetradecenoate (n-C14:1)  (cytosol)
   Genes: 0000000.0.peg.1030

100. glycerol-3-phosphate acyltransferase (C16:0), EC 2.3.1.15
   Glycerol 3-phosphate + Palmitoyl-ACP (n-C16:0ACP) → 1-hexadecanoyl-sn-glycerol 3-phosphate + acyl carrier protein  (cytosol)
   Genes: 0000000.0.peg.1004

101. 1-hexadecanoyl-sn-glycerol 3-phosphate O-acyltransferase (n-C16:0), EC 2.3.1.51
   1-hexadecanoyl-sn-glycerol 3-phosphate + Palmitoyl-ACP (n-C16:0ACP) → acyl carrier protein + 1,2-dihexadecanoyl-sn-glycerol 3-phosphate  (cytosol)
   Genes: 0000000.0.peg.2417

102. Lysophospholipase L1 (2-acylglycerophosphotidate, n-C16:0), EC 3.1.1.5
   1-hexadecanoyl-sn-glycerol 3-phosphate + Water → Glycerol 3-phosphate + proton + Hexadecanoate (n-C16:0)  (cytosol)
   Genes: 0000000.0.peg.1030

103. glycerol-3-phosphate acyltransferase (C16:1), EC 2.3.1.15
   Glycerol 3-phosphate + cis-hexadec-9-enoyl-[acyl-carrier protein] (n-C16:1) → 1-hexadec-9-enoyl-sn-glycerol 3-phosphate + acyl carrier protein  (cytosol)
   Genes: 0000000.0.peg.1004

104. 1-hexadec-7-enoyl-sn-glycerol 3-phosphate O-acyltransferase (n-C16:1), EC 2.3.1.51
   1-hexadec-9-enoyl-sn-glycerol 3-phosphate + cis-hexadec-9-enoyl-[acyl-carrier protein] (n-C16:1) → acyl carrier protein + 1,2-dihexadec-9-enoyl-sn-glycerol 3-phosphate  (cytosol)
   Genes: 0000000.0.peg.2417

105. Lysophospholipase L1 (2-acylglycerophosphotidate, n-C16:1), EC 3.1.1.5
   1-hexadec-9-enoyl-sn-glycerol 3-phosphate + Water → Glycerol 3-phosphate + proton + Hexadecenoate (n-C16:1)  (cytosol)
   Genes: 0000000.0.peg.1030

106. glycerol-3-phosphate acyltransferase (C18:0), EC 2.3.1.15
   Glycerol 3-phosphate + Octadecanoyl-ACP (n-C18:0ACP) → 1-octadecanoyl-sn-glycerol 3-phosphate + acyl carrier protein  (cytosol)
   Genes: 0000000.0.peg.1004

107. 1-octadecanoyl-sn-glycerol 3-phosphate O-acyltransferase (n-C18:0), EC 2.3.1.51
   1-octadecanoyl-sn-glycerol 3-phosphate + Octadecanoyl-ACP (n-C18:0ACP) → acyl carrier protein + 1,2-dioctadecanoyl-sn-glycerol 3-phosphate  (cytosol)
   Genes: 0000000.0.peg.2417

108. Lysophospholipase L1 (2-acylglycerophosphotidate, n-C18:0), EC 3.1.1.5
   1-octadecanoyl-sn-glycerol 3-phosphate + Water → Glycerol 3-phosphate + proton + octadecanoate (n-C18:0)  (cytosol)
   Genes: 0000000.0.peg.1030

109. glycerol-3-phosphate acyltransferase (C18:1), EC 2.3.1.15
   Glycerol 3-phosphate + cis-octadec-11-enoyl-[acyl-carrier protein] (n-C18:1) → 1-octadec-11-enoyl-sn-glycerol 3-phosphate + acyl carrier protein  (cytosol)
   Genes: 0000000.0.peg.1004

110. 1-octadec-7-enoyl-sn-glycerol 3-phosphate O-acyltransferase (n-C18:1), EC 2.3.1.51
   1-octadec-11-enoyl-sn-glycerol 3-phosphate + cis-octadec-11-enoyl-[acyl-carrier protein] (n-C18:1) → acyl carrier protein + 1,2-dioctadec-11-enoyl-sn-glycerol 3-phosphate  (cytosol)
   Genes: 0000000.0.peg.2417

111. Lysophospholipase L1 (2-acylglycerophosphotidate, n-C18:1), EC 3.1.1.5
   1-octadec-11-enoyl-sn-glycerol 3-phosphate + Water → Glycerol 3-phosphate + proton + octadecenoate (n-C18:1)  (cytosol)
   Genes: 0000000.0.peg.1030

112. glycerol-3-phosphate dehydrogenase (NAD), EC 1.1.1.94
   Glycerol 3-phosphate + Nicotinamide adenine dinucleotide ⇌ Dihydroxyacetone phosphate + proton + Nicotinamide adenine dinucleotide - reduced  (cytosol)
   Genes: 0000000.0.peg.925

113. Lysophospholipase L2 (2-acylglycerophosphotidate, n-C14:0), EC 3.1.1.5
   2-tetradecanoyl-sn-glycerol 3-phosphate + Water → Glycerol 3-phosphate + 2 proton + tetradecanoate (n-C14:0)  (cytosol)
   Genes: 0000000.0.peg.1030

114. Lysophospholipase L2 (2-acylglycerophosphotidate, n-C14:1), EC 3.1.1.5
   2-tetradec-7-enoyl-sn-glycerol 3-phosphate + Water → Glycerol 3-phosphate + 2 proton + tetradecenoate (n-C14:1)  (cytosol)
   Genes: 0000000.0.peg.1030

115. Lysophospholipase L2 (2-acylglycerophosphotidate, n-C16:0), EC 3.1.1.5
   2-hexadecanoyl-sn-glycerol 3-phosphate + Water → Glycerol 3-phosphate + 2 proton + Hexadecanoate (n-C16:0)  (cytosol)
   Genes: 0000000.0.peg.1030

116. Lysophospholipase L2 (2-acylglycerophosphotidate, n-C16:1), EC 3.1.1.5
   2-hexadec-9-enoyl-sn-glycerol 3-phosphate + Water → Glycerol 3-phosphate + 2 proton + Hexadecenoate (n-C16:1)  (cytosol)
   Genes: 0000000.0.peg.1030

117. Lysophospholipase L2 (2-acylglycerophosphotidate, n-C18:0), EC 3.1.1.5
   2-octadecanoyl-sn-glycerol 3-phosphate + Water → Glycerol 3-phosphate + 2 proton + octadecanoate (n-C18:0)  (cytosol)
   Genes: 0000000.0.peg.1030

118. Lysophospholipase L2 (2-acylglycerophosphotidate, n-C18:1), EC 3.1.1.5
   2-octadec-11-enoyl-sn-glycerol 3-phosphate + Water → Glycerol 3-phosphate + 2 proton + octadecenoate (n-C18:1)  (cytosol)
   Genes: 0000000.0.peg.1030

119. Lysophospholipase L2 (2-acylglycerophosphoethanolamine, n-C12:0), EC 3.1.1.5
   2-Acyl-sn-glycero-3-phosphoethanolamine (n-C12:0) + Water → laurate + sn-Glycero-3-phosphoethanolamine + proton  (cytosol)
   Genes: 0000000.0.peg.1030

120. Lysophospholipase L2 (2-acylglycerophosphoethanolamine, n-C14:0), EC 3.1.1.5
   2-Acyl-sn-glycero-3-phosphoethanolamine (n-C14:0) + Water → sn-Glycero-3-phosphoethanolamine + proton + tetradecanoate (n-C14:0)  (cytosol)
   Genes: 0000000.0.peg.1030

121. Lysophospholipase L2 (2-acylglycerophosphoethanolamine, n-C14:1), EC 3.1.1.5
   2-Acyl-sn-glycero-3-phosphoethanolamine (n-C14:1) + Water → sn-Glycero-3-phosphoethanolamine + proton + tetradecenoate (n-C14:1)  (cytosol)
   Genes: 0000000.0.peg.1030

122. Lysophospholipase L2 (2-acylglycerophosphoethanolamine, n-C16:0), EC 3.1.1.5
   2-Acyl-sn-glycero-3-phosphoethanolamine (n-C16:0) + Water → sn-Glycero-3-phosphoethanolamine + proton + Hexadecanoate (n-C16:0)  (cytosol)
   Genes: 0000000.0.peg.1030

123. Lysophospholipase L2 (2-acylglycerophosphoethanolamine, n-C16:1), EC 3.1.1.5
   2-Acyl-sn-glycero-3-phosphoethanolamine (n-C16:1) + Water → sn-Glycero-3-phosphoethanolamine + proton + Hexadecenoate (n-C16:1)  (cytosol)
   Genes: 0000000.0.peg.1030

124. Lysophospholipase L2 (2-acylglycerophosphoethanolamine, n-C18:0), EC 3.1.1.5
   2-Acyl-sn-glycero-3-phosphoethanolamine (n-C18:0) + Water → sn-Glycero-3-phosphoethanolamine + proton + octadecanoate (n-C18:0)  (cytosol)
   Genes: 0000000.0.peg.1030

125. Lysophospholipase L2 (2-acylglycerophosphoethanolamine, n-C18:1), EC 3.1.1.5
   2-Acyl-sn-glycero-3-phosphoethanolamine (n-C18:1) + Water → sn-Glycero-3-phosphoethanolamine + proton + octadecenoate (n-C18:1)  (cytosol)
   Genes: 0000000.0.peg.1030

126. Lysophospholipase L2 (2-acylglycerophosphoglycerol, n-C12:0), EC 3.1.1.5
   2-Acyl-sn-glycero-3-phosphoglycerol (n-C12:0) + Water → laurate + Glycerophosphoglycerol + proton  (cytosol)
   Genes: 0000000.0.peg.1030

127. Lysophospholipase L2 (2-acylglycerophosphoglycerol, n-C14:0), EC 3.1.1.5
   2-Acyl-sn-glycero-3-phosphoglycerol (n-C14:0) + Water → Glycerophosphoglycerol + proton + tetradecanoate (n-C14:0)  (cytosol)
   Genes: 0000000.0.peg.1030

128. Lysophospholipase L2 (2-acylglycerophosphoglycerol, n-C14:1), EC 3.1.1.5
   2-Acyl-sn-glycero-3-phosphoglycerol (n-C14:1) + Water → Glycerophosphoglycerol + proton + tetradecenoate (n-C14:1)  (cytosol)
   Genes: 0000000.0.peg.1030

129. Lysophospholipase L2 (2-acylglycerophosphoglycerol, n-C16:0), EC 3.1.1.5
   2-Acyl-sn-glycero-3-phosphoglycerol (n-C16:0) + Water → Glycerophosphoglycerol + proton + Hexadecanoate (n-C16:0)  (cytosol)
   Genes: 0000000.0.peg.1030

130. Lysophospholipase L2 (2-acylglycerophosphoglycerol, n-C16:1), EC 3.1.1.5
   2-Acyl-sn-glycero-3-phosphoglycerol (n-C16:1) + Water → Glycerophosphoglycerol + proton + Hexadecenoate (n-C16:1)  (cytosol)
   Genes: 0000000.0.peg.1030

131. Lysophospholipase L2 (2-acylglycerophosphoglycerol, n-C18:0), EC 3.1.1.5
   2-Acyl-sn-glycero-3-phosphoglycerol (n-C18:0) + Water → Glycerophosphoglycerol + proton + octadecanoate (n-C18:0)  (cytosol)
   Genes: 0000000.0.peg.1030

132. Lysophospholipase L2 (2-acylglycerophosphoglycerol, n-C18:1), EC 3.1.1.5
   2-Acyl-sn-glycero-3-phosphoglycerol (n-C18:1) + Water → Glycerophosphoglycerol + proton + octadecenoate (n-C18:1)  (cytosol)
   Genes: 0000000.0.peg.1030

Genes: 0000000.0.peg.2423, 0000000.0.peg.2417, 0000000.0.peg.2083, 0000000.0.peg.463, 0000000.0.peg.959, 0000000.0.peg.814, 0000000.0.peg.1004, 0000000.0.peg.925, 0000000.0.peg.1030, 0000000.0.peg.1061, 0000000.0.peg.2390

Subsystem: Glycerophospholipid metabolism